Degradation of aromatic compounds - Kitasatospora cathayae
KEGG pathway kch01220
Organism: Kitasatospora cathayae (Prokaryotes > Bacteria > Actinomycetota > Kitasatospora)
Genes are placed on KEGG's reference pathway by orthology. The organism may not use every step.
Only part of this genome's gene assignments is listed here.
Class: Pathway map

## Reactions
Acetaldehyde => Acetyl-CoA. Acetaldehyde + CoA + NAD+ <=> Acetyl-CoA + NADH + H+ (R00228, EC 1.2.1.10). Catalysed by acetaldehyde dehydrogenase / alcohol dehydrogenase: adhE (O1G21_10965).
5-Carboxymethyl-2-hydroxymuconate <=> 5-Carboxy-2-oxohept-3-enedioate (R04379, EC 5.3.3.10). Catalysed by 5-carboxymethyl-2-hydroxymuconate isomerase: O1G21_31130.
1-Hydroxymethylnaphthalene => 1-Naphthaldehyde. 1-Hydroxymethylnaphthalene + NAD+ <=> 1-Naphthaldehyde + NADH + H+ (R06917, EC 1.1.1.1). Catalysed by acetaldehyde dehydrogenase / alcohol dehydrogenase: adhE.
(2-Naphthyl)methanol => 2-Naphthaldehyde. (2-Naphthyl)methanol + NAD+ <=> 2-Naphthaldehyde + NADH + H+ (R06927, EC 1.1.1.1). Catalysed by acetaldehyde dehydrogenase / alcohol dehydrogenase: adhE.
